Cardiolipin Biosynthesis CL(16:1(9Z)/16:1(9Z)/16:1(9Z)/18:1(11Z)) (SMP0027526, PW028403)

Organism: Homo sapiens
Category: Metabolic

Summary:
Cardiolipin (CL) is an important component of the inner mitochondrial membrane where it constitutes about 20% of the total lipid composition. It is essential for the optimal function of numerous enzymes that are involved in mitochondrial energy metabolism. (Wikipedia) Cardiolipin biosynthesis occurs mainly in the mitochondria, but there also exists an alternative synthesis route for CDP-diacylglycerol that takes place in the endoplasmic reticulum. This second route may supplement this pathway. All membrane-localized enzymes are coloured dark green in the image. First, dihydroxyacetone phosphate (or glycerone phosphate) from glycolysis is used by the cytosolic enzyme glycerol-3-phosphate dehydrogenase [NAD(+)] to synthesize sn-glycerol 3-phosphate. Second, the mitochondrial outer membrane enzyme glycerol-3-phosphate acyltransferase esterifies an acyl-group to the sn-1 position of sn-glycerol 3-phosphate to form 1-acyl-sn-glycerol 3-phosphate (lysophosphatidic acid or LPA). Third, the enzyme 1-acyl-sn-glycerol-3-phosphate acyltransferase converts LPA into phosphatidic acid (PA or 1,2-diacyl-sn-glycerol 3-phosphate) by esterifying an acyl-group to the sn-2 position of the glycerol backbone. PA is then transferred to the inner mitochondrial membrane to continue cardiolipin synthesis. Fourth, magnesium-dependent phosphatidate cytidylyltransferase catalyzes the conversion of PA into CDP-diacylglycerol. Fifth, CDP-diacylglycerol--glycerol-3-phosphate 3-phosphatidyltransferase synthesizes phosphatidylglycerophosphate (PGP). Sixth, phosphatidylglycerophosphatase and protein-tyrosine phosphatase dephosphorylates PGP to form phosphatidylglycerol (PG). Last, cardiolipin synthase catalyzes the synthesis of cardiolipin by transferring a phosphatidyl group from a second CDP-diacylglycerol to PG. It requires a divalent metal cation cofactor.

Proteins:
Phosphatidate cytidylyltransferase 2 (CDS2, O95674); Cardiolipin synthase (CRLS1, Q9UJA2); CDP-diacylglycerol--glycerol-3-phosphate 3-phosphatidyltransferase, mitochondrial (PGS1, Q32NB8); Glycerol-3-phosphate acyltransferase 1, mitochondrial (GPAM, Q9HCL2); Glycerol-3-phosphate dehydrogenase [NAD(+)], cytoplasmic (GPD1, P21695); Phosphatidylglycerophosphatase and protein-tyrosine phosphatase 1 (PTPMT1, Q8WUK0); 1-acyl-sn-glycerol-3-phosphate acyltransferase epsilon (AGPAT5, Q9NUQ2)

Metabolites:
CDP-DG(16:1(9Z)/16:1(9Z)); CDP-DG(16:1(9Z)/18:1(11Z)); CL(16:1(9Z)/16:1(9Z)/16:1(9Z)/18:1(11Z)); Coenzyme A; Cytidine monophosphate; Cytidine triphosphate; Dihydroxyacetone phosphate; Glycerol 3-phosphate; Hydrogen Ion; LPA(16:1(9Z)/0:0); NAD; NADH; PA(16:1(9Z)/16:1(9Z)); PG(16:1(9Z)/16:1(9Z)); PGP(16:1(9Z)/16:1(9Z)); Palmitoleyl-CoA; Phosphate; Pyrophosphate; Water

Reactions:
1. NADH + Dihydroxyacetone phosphate + Hydrogen Ion => NAD + Glycerol 3-phosphate; enzyme: Glycerol-3-phosphate dehydrogenase [NAD(+)], cytoplasmic (GPD1)
2. Palmitoleyl-CoA + Glycerol 3-phosphate => Coenzyme A + LPA(16:1(9Z)/0:0); enzyme: Glycerol-3-phosphate acyltransferase 1, mitochondrial (GPAM)
3. LPA(16:1(9Z)/0:0) + Palmitoleyl-CoA => Coenzyme A + PA(16:1(9Z)/16:1(9Z)); enzyme: 1-acyl-sn-glycerol-3-phosphate acyltransferase epsilon (AGPAT5)
4. Cytidine triphosphate + PA(16:1(9Z)/16:1(9Z)) => CDP-DG(16:1(9Z)/16:1(9Z)) + Pyrophosphate; enzyme: Phosphatidate cytidylyltransferase 2 (CDS2); EC 2.7.7.41
5. CDP-DG(16:1(9Z)/16:1(9Z)) + Glycerol 3-phosphate => Cytidine monophosphate + PGP(16:1(9Z)/16:1(9Z)); enzyme: CDP-diacylglycerol--glycerol-3-phosphate 3-phosphatidyltransferase, mitochondrial (PGS1); EC 2.7.8.5
6. PGP(16:1(9Z)/16:1(9Z)) + Water => PG(16:1(9Z)/16:1(9Z)) + Phosphate; enzyme: Phosphatidylglycerophosphatase and protein-tyrosine phosphatase 1 (PTPMT1)
7. CDP-DG(16:1(9Z)/18:1(11Z)) + PG(16:1(9Z)/16:1(9Z)) => Cytidine monophosphate + CL(16:1(9Z)/16:1(9Z)/16:1(9Z)/18:1(11Z)); enzyme: Cardiolipin synthase (CRLS1)

Linked pathways:
Glycolysis via Dihydroxyacetone phosphate

References:
PMID 16678169, PMID 21173190, PMID 22409430, PMID 18238778, PMID 16460752, PMID 24549054, PMID 7772607, PMID 14702039, PMID 17974005